Cardiolipin Biosynthesis CL(18:1(9Z)/18:1(9Z)/22:5(7Z,10Z,13Z,16Z,19Z)/16:1(9Z)) (SMP0070974, PW071990)

Organism: Mus musculus
Category: Metabolic

Summary
Cardiolipin (CL) is an important component of the inner mitochondrial membrane where it constitutes about 20% of the total lipid composition. It is essential for the optimal function of numerous enzymes that are involved in mitochondrial energy metabolism (Wikipedia). Cardiolipin biosynthesis occurs mainly in the mitochondria, but there also exists an alternative synthesis route for CDP-diacylglycerol that takes place in the endoplasmic reticulum. This second route may supplement this pathway. All membrane-localized enzymes are coloured dark green in the image. First, dihydroxyacetone phosphate (or glycerone phosphate) from glycolysis is used by the cytosolic enzyme glycerol-3-phosphate dehydrogenase [NAD(+)] to synthesize sn-glycerol 3-phosphate. Second, the mitochondrial outer membrane enzyme glycerol-3-phosphate acyltransferase esterifies an acyl-group to the sn-1 position of sn-glycerol 3-phosphate to form 1-acyl-sn-glycerol 3-phosphate (lysophosphatidic acid or LPA). Third, the enzyme 1-acyl-sn-glycerol-3-phosphate acyltransferase converts LPA into phosphatidic acid (PA or 1,2-diacyl-sn-glycerol 3-phosphate) by esterifying an acyl-group to the sn-2 position of the glycerol backbone. PA is then transferred to the inner mitochondrial membrane to continue cardiolipin synthesis. Fourth, magnesium-dependent phosphatidate cytidylyltransferase catalyzes the conversion of PA into CDP-diacylglycerol. Fifth, CDP-diacylglycerol--glycerol-3-phosphate 3-phosphatidyltransferase synthesizes phosphatidylglycerophosphate (PGP). Sixth, phosphatidylglycerophosphatase and protein-tyrosine phosphatase dephosphorylates PGP to form phosphatidylglycerol (PG). Last, cardiolipin synthase catalyzes the synthesis of cardiolipin by transferring a phosphatidyl group from a second CDP-diacylglycerol to PG. It requires a divalent metal cation cofactor.

Proteins
Glycerol-3-phosphate acyltransferase 1, mitochondrial (Gpam, Q61586); Phosphatidylglycerophosphatase and protein-tyrosine phosphatase 1 (Ptpmt1, Q66GT5); CDP-diacylglycerol--glycerol-3-phosphate 3-phosphatidyltransferase, mitochondrial (Pgs1, Q8BHF7); Phosphatidate cytidylyltransferase 2 (Cds2, Q99L43); 1-acyl-sn-glycerol-3-phosphate acyltransferase epsilon (Agpat5, Q9D1E8); Cardiolipin synthase (CMP-forming) (Crls1, Q80ZM8); Glycerol-3-phosphate dehydrogenase [NAD(+)], cytoplasmic (Gpd1, P13707)

Metabolites
CDP-DG(18:1(9Z)/18:1(9Z)); CDP-DG(22:5(7Z,10Z,13Z,16Z,19Z)/16:1(9Z)); CL(18:1(9Z)/18:1(9Z)/22:5(7Z,10Z,13Z,16Z,19Z)/16:1(9Z)); Coenzyme A; Cytidine monophosphate; Cytidine triphosphate; Dihydroxyacetone phosphate; Glycerol 3-phosphate; Hydrogen Ion; LPA(18:1(9Z)/0:0); NAD; NADH; Oleoyl-CoA; PA(18:1(9Z)/18:1(9Z)); PG(18:1(9Z)/18:1(9Z)); PGP(18:1(9Z)/18:1(9Z)); Phosphate; Pyrophosphate; Water

Reactions
1. NADH + Dihydroxyacetone phosphate + Hydrogen Ion => NAD + Glycerol 3-phosphate; catalysed by Glycerol-3-phosphate dehydrogenase [NAD(+)], cytoplasmic (Gpd1)
2. Oleoyl-CoA + Glycerol 3-phosphate => Coenzyme A + LPA(18:1(9Z)/0:0); catalysed by Glycerol-3-phosphate acyltransferase 1, mitochondrial (Gpam)
3. LPA(18:1(9Z)/0:0) + Oleoyl-CoA => Coenzyme A + PA(18:1(9Z)/18:1(9Z)); catalysed by 1-acyl-sn-glycerol-3-phosphate acyltransferase epsilon (Agpat5)
4. Transport: PA(18:1(9Z)/18:1(9Z)) [Mitochondrial Outer Membrane] => PA(18:1(9Z)/18:1(9Z)) [Mitochondrial Inner Membrane]
5. Cytidine triphosphate + PA(18:1(9Z)/18:1(9Z)) => CDP-DG(18:1(9Z)/18:1(9Z)) + Pyrophosphate; catalysed by Phosphatidate cytidylyltransferase 2 (Cds2); EC 2.7.7.41
6. CDP-DG(18:1(9Z)/18:1(9Z)) + Glycerol 3-phosphate => Cytidine monophosphate + PGP(18:1(9Z)/18:1(9Z)); catalysed by CDP-diacylglycerol--glycerol-3-phosphate 3-phosphatidyltransferase, mitochondrial (Pgs1); EC 2.7.8.5
7. Water + PGP(18:1(9Z)/18:1(9Z)) => PG(18:1(9Z)/18:1(9Z)) + Phosphate; catalysed by Phosphatidylglycerophosphatase and protein-tyrosine phosphatase 1 (Ptpmt1)
8. PG(18:1(9Z)/18:1(9Z)) + CDP-DG(22:5(7Z,10Z,13Z,16Z,19Z)/16:1(9Z)) => Cytidine monophosphate + CL(18:1(9Z)/18:1(9Z)/22:5(7Z,10Z,13Z,16Z,19Z)/16:1(9Z)); catalysed by Cardiolipin synthase (CMP-forming) (Crls1)

Linked pathways
Glycolysis via Dihydroxyacetone phosphate